Tyrosine metabolism in Staphylococcus aureus subsp aureus USA300 FPR3757
Subsystem of AGORA2 Staphylococcus aureus subsp aureus USA300 FPR3757, a genome-scale metabolic model of Staphylococcus aureus subsp aureus USA300 FPR3757, version 2.01. It holds 4 reactions and 8 genes.

1. 3, 4-Dihydroxyphenylethyleneglycol:NAD+ Oxidoreductase, EC 1.1.1.1
   3,4-Dihydroxymandelaldehyde + H+ + NADH <=> 3,4-Dihydroxyphenylethyleneglycol + NAD+  (cytosol)
   Genes: g.1556.peg.1097 or g.1556.peg.460 or g.1556.peg.2234

2. prephenate dehydrogenase, EC 1.3.1.12
   NAD+ + Prephenate => 3-(4-hydroxyphenyl)pyruvate + CO2 + NADH  (cytosol)
   Genes: 451515.3.1381_15.peg

3. Tyrosine Transaminase, EC 2.6.1.1, 2.6.1.5, 2.6.1.57, 2.6.1.9
   2-Oxoglutarate + L-tyrosine <=> 3-(4-hydroxyphenyl)pyruvate + L-glutamate  (cytosol)
   Genes: 451515.3.162_21.peg or 451515.3.2043_21.peg or 451515.3.784_17.peg

4. PrephenateNADP+ oxidoreductase(decarboxylating), EC 1.3.1.13
   NADP+ + Prephenate => 3-(4-hydroxyphenyl)pyruvate + CO2 + NADPH  (cytosol)
   Genes: g.1556.peg.931

Genes: g.1556.peg.1097, g.1556.peg.460, g.1556.peg.2234, 451515.3.1381_15.peg, g.1556.peg.931, 451515.3.162_21.peg, 451515.3.2043_21.peg, 451515.3.784_17.peg